One subsystem of Staphylococcus aureus subsp. aureus COL SEED model (ModelSEED/ProjectNotebooks), a genome-scale metabolic model of Staphylococcus aureus subsp. aureus COL: 8 reactions and 9 genes.

reaction | equation | compartment | EC | gene rule | PMID
Chorismate hydroxymutase | Chorismate <=> Isochorismate | cytosol | 5.4.4.2 | peg.1220 | -
2-succinyl-5-enolpyruvyl-6-hydroxy-3-cyclohexene-1-carboxylate | 2-Oxoglutarate + H+ + Isochorismate => CO2 + 2-Succinyl-5-enolpyruvyl-6-hydroxy-3-cyclohexene-1-carboxylate | cytosol | 2.2.1.9 | peg.1221 | -
2-succinyl-6-hydroxy-2,4-cyclohexadiene-1-carboxylate synthase | 2-Succinyl-5-enolpyruvyl-6-hydroxy-3-cyclohexene-1-carboxylate => Pyruvate + SHCHC | cytosol | 4.2.99.20 | peg.1222 | -
O-succinylbenzoate-CoA synthase | SHCHC => H2O + Succinylbenzoate | cytosol | 4.2.1.- | peg.507 | -
O-Succinylbenzoate:CoA ligase (AMP-forming) | ATP + CoA + H+ + Succinylbenzoate => PPi + AMP + Succinylbenzoyl-CoA | cytosol | 6.2.1.26 | peg.508 | -
rxn05024 | H+ + Succinylbenzoyl-CoA => H2O + 1,4-Dihydroxy-2-naphthoyl-CoA | cytosol | 4.1.3.36 | peg.1223 | -
rxn04673 | 1-4-Dihydroxy-2-naphthoate + Phytyl diphosphate => CO2 + PPi + H+ + Demethylphylloquinone | cytosol | 2.5.1.- | peg.1218 | -
rxn04674 | S-Adenosyl-L-methionine + Demethylphylloquinone => S-Adenosyl-homocysteine + H+ + Vitamin K1 | cytosol | 2.1.1.- | (peg.1741) or (peg.715) | -

Subsystem: Menaquinone and Phylloquinone Biosynthesis